One subsystem of SRR9206142.asm1 (Gibbons-Lab/2021_microbiome_course_data), a genome-scale metabolic model of an organism or community that the file does not name: 5 reactions and 6 genes.
The model file names no subsystems; reactions are grouped by the subsystem or pathway that their identifiers have in BiGG, VMH, KEGG or MetaCyc, so a group may be only a fragment of its pathway.

1. Acetyl-CoA synthase (propionate), EC 6.2.1.17
   ATP + CoA + Propionate (n-C3:0) => AMP + Propanoyl-CoA + Diphosphate  (cytosol)
   Genes: k141_2407_143

2. PACPT_1
   CoA + Propionyladenylate <=> AMP + Propanoyl-CoA  (cytosol)
   Genes: k141_2347_136 or k141_2407_143

3. Propionyl-CoA carboxylase, EC 6.4.1.3
   ATP + Bicarbonate + Propanoyl-CoA => ADP + H+ + (S)-Methylmalonyl-CoA + Phosphate  (cytosol)
   Genes: k141_1207_185 or k141_1559_102 or k141_1964_17 or (k141_1207_185 and k141_1966_2)

4. APAT_1
   ATP + Propionate (n-C3:0) <=> Propionyladenylate + Diphosphate  (cytosol)
   Genes: k141_2347_136 or k141_2407_143

5. (S)-Methylmalonate semialdehyde:NAD+ oxidoreductase (CoA-propanoylating), EC 1.2.1.27
   CoA + (S)-Methylmalonate semialdehyde + NAD+ => CO2 + NADH + Propanoyl-CoA  (cytosol)

Subsystem: Propanoate metabolism